iAH991_rebuilt (Unsaif/metabolic_modelling_advancements): Tyrosine, Tryptophan, and Phenylalanine Metabolism
Organism: Bacteroides thetaiotaomicron VPI-5482
25 reactions and 22 genes.

1. L-Arogenate hydro-lyase, EC 4.2.1.51
   L-Arogenate => H2O + CO2 + L-Phenylalanine  (cytosol)
   Genes: BT_3936

2. phenylalanine transaminase, EC 2.6.1.58
   2-Oxoglutarate + L-Phenylalanine <=> L-Glutamate + Phenylpyruvate  (cytosol)
   Genes: BT_0202 or BT_3935

3. tyrosine transaminase, EC 2.6.1.5
   2-Oxoglutarate + L-Tyrosine <=> L-Glutamate + 3-(4-Hydroxyphenyl)pyruvate  (cytosol)
   Genes: BT_0202 or BT_3935

4. indolepyruvate ferredoxin oxidoreductase (phenylpyvurate), EC 1.2.7.8
   CoA + 2 ferredoxin (oxidized) 2[4Fe-4S] + Phenylpyruvate <=> H+ + CO2 + 2 ferredoxin (reduced) 2[4Fe-4S] + Phenylacetyl-CoA  (cytosol)
   Genes: BT_0429 and BT_0430
   Evidence: PMID 18396344, 16887608

5. phenylacetate-CoA ligase, EC 6.2.1.30
   CoA + ATP(4-) + Phenylacetic acid <=> AMP + Diphosphate + Phenylacetyl-CoA  (cytosol)
   Genes: BT_0428 or BT_0571
   Evidence: PMID 18396344, 16887608

6. 3-deoxy-D-arabino-heptulosonate 7-phosphate synthetase, EC 4.1.2.15
   H2O + Phosphoenolpyruvate + D-Erythrose 4-phosphate => phosphate + 2-Dehydro-3-deoxy-D-arabino-heptonate 7-phosphate  (cytosol)
   Genes: BT_3934

7. 3-dehydroquinate synthase, EC 4.2.3.4
   2-Dehydro-3-deoxy-D-arabino-heptonate 7-phosphate => phosphate + 3-Dehydroquinate  (cytosol)
   Genes: BT_3975

8. 3-dehydroquinate dehydratase, irreversible, EC 4.2.1.10
   3-Dehydroquinate => H2O + 3-Dehydroshikimate  (cytosol)
   Genes: BT_2842

9. shikimate dehydrogenase, EC 1.1.1.25
   H+ + NADPH + 3-Dehydroshikimate <=> NADP+ + Shikimate  (cytosol)
   Genes: BT_4215

10. shikimate kinase, EC 2.7.1.71
   ATP(4-) + Shikimate => H+ + ADP + Shikimate 5-phosphate  (cytosol)
   Genes: BT_3393

11. 3-phosphoshikimate 1-carboxyvinyltransferase, EC 2.5.1.19
   Phosphoenolpyruvate + Shikimate 5-phosphate <=> phosphate + 5-O-(1-Carboxyvinyl)-3-phosphoshikimate  (cytosol)
   Genes: BT_2186

12. chorismate synthase, EC 4.2.3.5
   5-O-(1-Carboxyvinyl)-3-phosphoshikimate => phosphate + chorismate  (cytosol)
   Genes: BT_2084

13. anthranilate synthase, EC 4.1.3.27
   L-Glutamine + chorismate => H+ + L-Glutamate + pyruvate + Anthranilate  (cytosol)
   Genes: BT_0531 and BT_0532

14. anthranilate phosphoribosyltransferase, EC 2.4.2.18
   5-Phospho-alpha-D-ribose 1-diphosphate + Anthranilate => Diphosphate + N-(5-Phospho-D-ribosyl)anthranilate  (cytosol)
   Genes: BT_0530

15. Tryptophanase (L-tryptophan), EC 4.1.99.1
   H2O + L-Tryptophan <=> pyruvate + Ammonium + Indole  (cytosol)
   Genes: BT_1492

16. tryptophan synthase (indole), EC 4.2.1.20
   L-Serine + Indole => H2O + L-Tryptophan  (cytosol)
   Genes: BT_0533 and BT_0527

17. (1S,2R)-1-C-(indol-3-yl)glycerol 3-phosphate, EC 4.2.1.20
   C-(3-Indolyl)-glycerol 3-phosphate <=> Glyceraldehyde 3-phosphate + Indole  (cytosol)
   Genes: BT_0527 and BT_0533

18. anthranilate synthase 2, EC 4.1.3.27
   Ammonium + chorismate => H2O + H+ + pyruvate + Anthranilate  (cytosol)
   Genes: BT_0531 and BT_0532

19. chorismate mutase, EC 5.4.99.5
   chorismate => Prephenate  (cytosol)
   Genes: BT_3934

20. L-arogenate:2-oxoglutarate aminotransferase, EC 2.6.1.57
   L-Arogenate + Oxaloacetate <=> H+ + L-Aspartate + Prephenate  (cytosol)
   Genes: BT_3935

21. prephenate dehydrogenase, EC 1.3.1.12
   NAD+ + Prephenate => CO2 + NADH + 3-(4-Hydroxyphenyl)pyruvate  (cytosol)
   Genes: BT_3933

22. PrephenateNADP+ oxidoreductase(decarboxylating), EC 1.3.1.13
   NADP+ + Prephenate => NADPH + CO2 + 3-(4-Hydroxyphenyl)pyruvate  (cytosol)
   Genes: BT_3933

23. prephenate dehydratase, EC 4.2.1.51
   H+ + Prephenate => H2O + CO2 + Phenylpyruvate  (cytosol)
   Genes: BT_3936

24. indole-3-glycerol-phosphate synthase, EC 4.1.1.48
   H+ + 1-(2-Carboxyphenylamino)-1-deoxy-D-ribulose 5-phosphate => H2O + CO2 + C-(3-Indolyl)-glycerol 3-phosphate  (cytosol)
   Genes: BT_0529

25. tryptophan synthase (indoleglycerol phosphate), EC 4.2.1.20
   L-Serine + C-(3-Indolyl)-glycerol 3-phosphate => H2O + L-Tryptophan + Glyceraldehyde 3-phosphate  (cytosol)
   Genes: BT_0527 and BT_0533

Genes: BT_0530, BT_0531, BT_0532, BT_3936, BT_3934, BT_2084, BT_3975, BT_2842, BT_0529, BT_0429, BT_0430, BT_3935, BT_0428, BT_0571, BT_0202, BT_3933, BT_2186, BT_4215, BT_3393, BT_1492, BT_0527, BT_0533